molybdenum cofactor biosynthesis in an organism or community that the file does not name
Subsystem of mbry_add_from_modelseeddrf_1 (xinlia/BuildGEM), a genome-scale metabolic model of an organism or community that the file does not name. It holds 8 reactions and 7 genes.
The model file names no subsystems; reactions are grouped by the subsystem or pathway that their identifiers have in BiGG, VMH, KEGG or MetaCyc, so a group may be only a fragment of its pathway.

- H2O [cytosol] + ATP [cytosol] + Molybdate [extracellular space] => ADP [cytosol] + Phosphate [cytosol] + H+ [cytosol] + Molybdate [cytosol]. ATP phosphohydrolase (molybdate-importing) (EC 3.6.3.29, 3.A.1.8.-), encoded by B1812_RS07240.
- H+ + Molybdate + 5'-O-{[({[(5aR,8R,9aR)-2-amino-4-oxo-6-sulfanyl-7-sulfido-3,5,5a,8,9a,10-hexahydro-4H-pyrano[3,2-g]pteridin-8-yl]methoxy}phosphinato)oxy]phosphinato}adenosine => H2O + AMP + Mo-molybdopterin in the cytosol. adenylyl-molybdopterin:molybdate molybdate transferase (AMP-forming) (EC 2.10.1.1), encoded by B1812_RS05430.
- PPi + Carboxyadenylated-MPT-synthases => ATP + MPT-Synthases in the cytosol. adenylyltransferase and sulfurtransferase MOCS3 (EC 2.7.7.80), encoded by B1812_RS04200.
- Molybdopterin + 2 MPT-Synthases => H2O + 8-amino-2,12,12-trihydroxy-4,4a,5a,6,9,10,11,11a,12,12a-decahydro-[1,3,2]dioxaphosphinino[4',5':5,6]pyrano[3,2-g]pteridine 2-oxide + 2 Thiocarboxylated-MPT-synthases in the cytosol. thiocarboxylated molybdopterin synthase:cyclic pyranopterin monophosphate sulfurtransferase (EC 2.8.1.12), encoded by B1812_RS10180.
- H2O + 8-amino-2,12,12-trihydroxy-4,4a,5a,6,9,10,11,11a,12,12a-decahydro-[1,3,2]dioxaphosphinino[4',5':5,6]pyrano[3,2-g]pteridine 2-oxide + 2 Thiocarboxylated-MPT-synthases <=> 4 H+ + Molybdopterin + 2 C-terminal Gly-Gly residue in the cytosol. rxn41896_c0 (EC 2.8.1.12), encoded by B1812_RS10180.
- ATP + Molybdopterin <=> PPi + 5'-O-{[({[(5aR,8R,9aR)-2-amino-4-oxo-6-sulfanyl-7-sulfido-3,5,5a,8,9a,10-hexahydro-4H-pyrano[3,2-g]pteridin-8-yl]methoxy}phosphinato)oxy]phosphinato}adenosine in the cytosol. ATP:molybdopterin adenylyltransferase (EC 2.7.7.75), encoded by B1812_RS08620.
- H2O + (8S)-3',8-cyclo-7,8-dihydroguanosine 5'-triphosphate <=> PPi + 8-amino-2,12,12-trihydroxy-4,4a,5a,6,9,10,11,11a,12,12a-decahydro-[1,3,2]dioxaphosphinino[4',5':5,6]pyrano[3,2-g]pteridine 2-oxide in the cytosol. rxn45996_c0 (EC 4.6.1.17), encoded by B1812_RS05435.
- S-Adenosyl-L-methionine + GTP + A(H2) <=> L-Methionine + H+ + 5'-Deoxyadenosine + an oxidized electron carrier + (8S)-3',8-cyclo-7,8-dihydroguanosine 5'-triphosphate in the cytosol. rxn45425_c0 (EC 4.1.99.22), encoded by B1812_RS02020.